Glucosinolate biosynthesis in Arthrobacter sp. (strain FB24)
Subsystem of Path2Models BMID000000141785, a genome-scale metabolic model of Arthrobacter sp. (strain FB24). It holds 3 reactions and 4 genes.
The model assigns no subsystems; reactions are grouped by the KEGG pathway of their KEGG reaction, so a group may be only a fragment of its pathway. Arrows are two-way because the pipeline did not curate directions.

- 3-methyl-2-oxobutanoate + L-glutamate ⇌ L-valine zwitterion + 2-oxoglutarate in the intracellular. L-Valine:2-oxoglutarate aminotransferase (EC 2.6.1.42, 2.6.1.6), encoded by Arth_2529 or Arth_2838 or Arth_3795 or MetaCyc_GHIF_2586_MONOMER. KEGG R01214.
- 2-oxoglutarate + L-isoleucine zwitterion ⇌ (S)-3-methyl-2-oxovalerate + L-glutamate in the intracellular. L-Isoleucine:2-oxoglutarate aminotransferase (EC 2.6.1.42, 2.6.1.67), encoded by Arth_2529 or MetaCyc_GHIF_2586_MONOMER. KEGG R02199.
- 4-methyl-2-oxopentanoate + L-glutamate ⇌ L-leucine zwitterion + 2-oxoglutarate in the intracellular. L-Leucine:2-oxoglutarate aminotransferase (EC 2.6.1.42, 2.6.1.6, 2.6.1.67), encoded by Arth_2529 or MetaCyc_GHIF_2586_MONOMER. KEGG R01090.